Pathway: Pentose phosphate pathway - Candidatus Liberibacter asiaticus gxpsy
KEGG pathway laa00030
Organism: Candidatus Liberibacter asiaticus gxpsy (Prokaryotes > Bacteria > Alphaproteobacteria > Liberibacter)
The steps and any description are KEGG's general ones. This genome's genes are matched to them by orthology.
Class: Metabolism > Carbohydrate metabolism

The pentose phosphate pathway is a process of glucose turnover that produces NADPH as reducing equivalents and pentoses as essential parts of nucleotides. There are two different phases in the pathway. One is irreversible oxidative phase in which glucose-6P is converted to ribulose-5P by oxidative decarboxylation, and NADPH is generated. The other is reversible non-oxidative phase in which phosphorylated sugars are interconverted to generate xylulose-5P, ribulose-5P, and ribose-5P. Phosphoribosyl pyrophosphate (PRPP) formed from ribose-5P is an activated compound used in the biosynthesis of histidine and purine/pyrimidine nucleotides. This pathway map also shows the Entner-Doudoroff pathway where 6-P-gluconate is dehydrated and then cleaved into pyruvate and glyceraldehyde-3P.

Pentose phosphate pathway, oxidative phase, glucose-6P => ribulose-5P (module M00006, complete in this genome)
(1) beta-D-Glucose 6-phosphate => D-Glucono-1,5-lactone 6-phosphate. beta-D-Glucose 6-phosphate + NADP+ <=> D-Glucono-1,5-lactone 6-phosphate + NADPH + H+ (R02736, EC 1.1.1.363, 1.1.1.49). Catalysed by glucose-6-phosphate 1-dehydrogenase: WSI_03435. Alternatively: beta-D-Glucose 6-phosphate + NAD+ <=> D-Glucono-1,5-lactone 6-phosphate + NADH + H+ (R10907, EC 1.1.1.363). Catalysed by glucose-6-phosphate 1-dehydrogenase: WSI_03435.
(2) D-Glucono-1,5-lactone 6-phosphate => 6-Phospho-D-gluconate. D-Glucono-1,5-lactone 6-phosphate + H2O <=> 6-Phospho-D-gluconate (R02035, EC 3.1.1.31). Catalysed by 6-phosphogluconolactonase: WSI_03430.
(3) 6-Phospho-D-gluconate => D-Ribulose 5-phosphate. 6-Phospho-D-gluconate + NADP+ <=> D-Ribulose 5-phosphate + CO2 + NADPH + H+ (R01528, EC 1.1.1.44). Catalysed by 6-phosphogluconate dehydrogenase: WSI_02390. Alternatively: 6-Phospho-D-gluconate + NAD+ <=> D-Ribulose 5-phosphate + CO2 + NADH + H+ (R10221, EC 1.1.1.343). Catalysed by 6-phosphogluconate dehydrogenase: WSI_02390.

Pentose phosphate pathway (Pentose phosphate cycle) (module M00004, partly present)
(1) beta-D-Glucose 6-phosphate => D-Glucono-1,5-lactone 6-phosphate. Reaction R02736 (WSI_03435), as in step 1 of module M00006. Alternatively: Reaction R10907 (WSI_03435), as in step 1 of module M00006.
(2) D-Glucono-1,5-lactone 6-phosphate => 6-Phospho-D-gluconate. Reaction R02035 (WSI_03430), as in step 2 of module M00006.
(3) 6-Phospho-D-gluconate => D-Ribulose 5-phosphate. Reaction R01528 (WSI_02390), as in step 3 of module M00006. Alternatively: Reaction R10221 (WSI_02390), as in step 3 of module M00006.
(4) D-Ribulose 5-phosphate <=> D-Xylulose 5-phosphate (R01529, EC 5.1.3.1). Catalysed by ribulose-phosphate 3-epimerase: WSI_04205.
(5) From the product of step 3: D-Ribulose 5-phosphate <=> D-Ribose 5-phosphate. D-Ribose 5-phosphate <=> D-Ribulose 5-phosphate (R01056, EC 5.3.1.6). Catalysed by ribose 5-phosphate isomerase A: WSI_04610.
(6) D-Ribose 5-phosphate + D-Xylulose 5-phosphate <=> Sedoheptulose 7-phosphate + D-Glyceraldehyde 3-phosphate. Sedoheptulose 7-phosphate + D-Glyceraldehyde 3-phosphate <=> D-Ribose 5-phosphate + D-Xylulose 5-phosphate (R01641, EC 2.2.1.1). Catalysed by transketolase: WSI_02685.
(7) Sedoheptulose 7-phosphate + D-Glyceraldehyde 3-phosphate <=> D-Erythrose 4-phosphate + D-Fructose 6-phosphate. Reaction R08575. No gene is listed for this step.
(8) D-Erythrose 4-phosphate + D-Xylulose 5-phosphate <=> D-Fructose 6-phosphate + D-Glyceraldehyde 3-phosphate. D-Fructose 6-phosphate + D-Glyceraldehyde 3-phosphate <=> D-Erythrose 4-phosphate + D-Xylulose 5-phosphate (R01067, EC 2.2.1.1). Catalysed by transketolase: WSI_02685.
(9) D-Fructose 6-phosphate <=> alpha-D-Glucose 6-phosphate. Reaction R13199. No gene is listed for this step.
(10) alpha-D-Glucose 6-phosphate <=> beta-D-Glucose 6-phosphate. Reaction R02739. No gene is listed for this step.

Further reactions
D-Fructose 1,6-bisphosphate <=> D-Glyceraldehyde 3-phosphate. D-Fructose 1,6-bisphosphate <=> Glycerone phosphate + D-Glyceraldehyde 3-phosphate (R01068, EC 4.1.2.13). Catalysed by fructose-bisphosphate aldolase, class I: WSI_02700.
D-Ribose 5-phosphate <=> 5-Phospho-alpha-D-ribose 1-diphosphate. ATP + D-Ribose 5-phosphate <=> AMP + 5-Phospho-alpha-D-ribose 1-diphosphate (R01049, EC 2.7.6.1). Catalysed by ribose-phosphate pyrophosphokinase: WSI_01380.
D-Fructose 6-phosphate <=> D-Fructose 1,6-bisphosphate. Diphosphate + D-Fructose 6-phosphate <=> Orthophosphate + D-Fructose 1,6-bisphosphate (R00764, EC 2.7.1.90). Catalysed by diphosphate-dependent phosphofructokinase: WSI_00475.
alpha-D-Ribose 1-phosphate <=> D-Ribose 5-phosphate (R01057, EC 5.4.2.2). Catalysed by phosphoglucomutase: WSI_04875.

Modules complete in this genome
PRPP biosynthesis, ribose-5P => PRPP (M00005)
Pentose phosphate pathway, oxidative phase, glucose-6P => ribulose-5P (M00006)
